HepG2_ecModel_protConstrained (SysBioChalmers/EnzymeConstrained_humanModels): Transport, extracellular (part 3 of 6)
Organism: an organism or community that the file does not name
1276 reactions and 126 genes.
The model file names no subsystems; reactions are grouped by the subsystem or pathway that their identifiers have in BiGG, VMH, KEGG or MetaCyc, so a group may be only a fragment of its pathway.

418. HMR_5793
   asparagine [cytosol] + Na+ [extracellular] + threonine [extracellular] → asparagine [extracellular] + Na+ [cytosol] + threonine [cytosol]
   Genes: SLC7A6 or SLC1A5

419. (reversible) (HMR_5518_REV)
   asparagine [extracellular] + methionine [cytosol] → asparagine [cytosol] + methionine [extracellular]
   Genes: SLC7A5

420. HMR_5808
   asparagine [cytosol] + homoserine [extracellular] + Na+ [extracellular] → asparagine [extracellular] + homoserine [cytosol] + Na+ [cytosol]
   Genes: SLC7A6

421. (reversible) (HMR_5528_REV)
   asparagine [extracellular] + tryptophan [cytosol] → asparagine [cytosol] + tryptophan [extracellular]
   Genes: SLC7A5 or ABCA1

422. HMR_5823
   asparagine [cytosol] + isoleucine [extracellular] + Na+ [extracellular] → asparagine [extracellular] + isoleucine [cytosol] + Na+ [cytosol]
   Genes: SLC7A6

423. (reversible) (HMR_5537_REV)
   asparagine [extracellular] + phenylalanine [cytosol] → asparagine [cytosol] + phenylalanine [extracellular]
   Genes: SLC7A5 or ABCA1

424. HMR_5918
   asparagine [cytosol] + lysine [extracellular] → asparagine [extracellular] + lysine [cytosol]
   Genes: SLC7A9 or SLC7A6

425. (reversible) (HMR_5545_REV)
   asparagine [extracellular] + tyrosine [cytosol] → asparagine [cytosol] + tyrosine [extracellular]
   Genes: SLC7A5

426. HMR_5950
   asparagine [cytosol] + ornithine [extracellular] → asparagine [extracellular] + ornithine [cytosol]
   Genes: SLC7A9 or SLC7A6

427. (reversible) (HMR_5552_REV)
   asparagine [extracellular] + cysteine [cytosol] → asparagine [cytosol] + cysteine [extracellular]
   Genes: SLC7A5

428. HMR_5966
   asparagine [cytosol] + histidine [extracellular] → asparagine [extracellular] + histidine [cytosol]
   Genes: SLC7A9 or SLC7A6

429. (reversible) (HMR_5558_REV)
   asparagine [extracellular] + leucine [cytosol] → asparagine [cytosol] + leucine [extracellular]
   Genes: SLC7A5

430. (reversible) (HMR_5482_REV)
   alanine [extracellular] + asparagine [cytosol] → alanine [cytosol] + asparagine [extracellular]
   Genes: SLC7A5

431. (reversible) (HMR_5563_REV)
   asparagine [extracellular] + proline [cytosol] → asparagine [cytosol] + proline [extracellular]
   Genes: SLC7A5

432. HMR_5322
   Na+ [extracellular] + proline [extracellular] → Na+ [cytosol] + proline [cytosol]
   Genes: SLC38A1 or SLC38A2

433. HMR_5087
   proline [cytosol] → proline [extracellular]
   Genes: SLC7A2 or SLC7A5 or SLC36A1 or SLC7A1 or SLC43A1 or SLC7A7 or SLC43A2

434. HMR_5467
   glycine [cytosol] + proline [extracellular] → glycine [extracellular] + proline [cytosol]
   Genes: SLC7A5

435. HMR_5588
   glutamine [cytosol] + glycine [extracellular] + Na+ [extracellular] → glutamine [extracellular] + glycine [cytosol] + Na+ [cytosol]
   Genes: SLC7A6 or SLC7A5

436. HMR_5617
   glutamine [extracellular] + glycine [cytosol] + Na+ [extracellular] → glutamine [cytosol] + glycine [extracellular] + Na+ [cytosol]
   Genes: SLC7A6 or SLC7A5

437. HMR_5488
   glutamine [cytosol] + methionine [extracellular] → glutamine [extracellular] + methionine [cytosol]
   Genes: SLC7A5

438. HMR_5619
   glutamine [extracellular] + Na+ [extracellular] + serine [cytosol] → glutamine [cytosol] + Na+ [cytosol] + serine [extracellular]
   Genes: SLC7A6 or SLC1A5

439. HMR_5489
   glutamine [cytosol] + tryptophan [extracellular] → glutamine [extracellular] + tryptophan [cytosol]
   Genes: SLC7A5

440. HMR_5620
   glutamine [extracellular] + methionine [cytosol] + Na+ [extracellular] → glutamine [cytosol] + methionine [extracellular] + Na+ [cytosol]
   Genes: SLC7A6 or SLC7A5

441. HMR_5490
   glutamine [cytosol] + phenylalanine [extracellular] → glutamine [extracellular] + phenylalanine [cytosol]
   Genes: SLC7A5

442. HMR_5621
   glutamine [extracellular] + Na+ [extracellular] + tryptophan [cytosol] → glutamine [cytosol] + Na+ [cytosol] + tryptophan [extracellular]
   Genes: SLC7A6 or SLC7A5

443. HMR_5491
   glutamine [cytosol] + tyrosine [extracellular] → glutamine [extracellular] + tyrosine [cytosol]
   Genes: SLC7A5

444. HMR_5622
   glutamine [extracellular] + Na+ [extracellular] + phenylalanine [cytosol] → glutamine [cytosol] + Na+ [cytosol] + phenylalanine [extracellular]
   Genes: SLC7A6 or SLC7A5

445. HMR_5493
   glutamine [cytosol] + leucine [extracellular] → glutamine [extracellular] + leucine [cytosol]
   Genes: SLC7A5

446. HMR_5623
   glutamine [extracellular] + Na+ [extracellular] + tyrosine [cytosol] → glutamine [cytosol] + Na+ [cytosol] + tyrosine [extracellular]
   Genes: SLC7A6 or SLC7A5

447. HMR_5494
   glutamine [cytosol] + proline [extracellular] → glutamine [extracellular] + proline [cytosol]
   Genes: SLC7A5

448. HMR_5624
   cysteine [cytosol] + glutamine [extracellular] + Na+ [extracellular] → cysteine [extracellular] + glutamine [cytosol] + Na+ [cytosol]
   Genes: SLC7A6 or SLC1A5

449. HMR_5707
   cysteine [extracellular] + glycine [cytosol] + Na+ [extracellular] → cysteine [cytosol] + glycine [extracellular] + Na+ [cytosol]
   Genes: SLC7A6

450. HMR_5515
   cysteine [cytosol] + methionine [extracellular] → cysteine [extracellular] + methionine [cytosol]
   Genes: SLC7A5

451. HMR_5709
   cysteine [extracellular] + glutamine [cytosol] + Na+ [extracellular] → cysteine [cytosol] + glutamine [extracellular] + Na+ [cytosol]
   Genes: SLC7A6 or SLC1A5 or SLC1A4

452. HMR_5525
   cysteine [cytosol] + tryptophan [extracellular] → cysteine [extracellular] + tryptophan [cytosol]
   Genes: SLC7A5

453. HMR_5710
   cysteine [extracellular] + Na+ [extracellular] + serine [cytosol] → cysteine [cytosol] + Na+ [cytosol] + serine [extracellular]
   Genes: SLC7A6 or SLC1A5 or SLC1A4

454. HMR_5534
   cysteine [cytosol] + phenylalanine [extracellular] → cysteine [extracellular] + phenylalanine [cytosol]
   Genes: SLC7A5 or ABCA1

455. HMR_5711
   cysteine [extracellular] + methionine [cytosol] + Na+ [extracellular] → cysteine [cytosol] + methionine [extracellular] + Na+ [cytosol]
   Genes: SLC7A6

456. HMR_5542
   cysteine [cytosol] + tyrosine [extracellular] → cysteine [extracellular] + tyrosine [cytosol]
   Genes: SLC7A5

457. HMR_5712
   cysteine [extracellular] + Na+ [extracellular] + tryptophan [cytosol] → cysteine [cytosol] + Na+ [cytosol] + tryptophan [extracellular]
   Genes: SLC7A6

458. HMR_5551
   cysteine [cytosol] + proline [extracellular] → cysteine [extracellular] + proline [cytosol]
   Genes: SLC7A5

459. HMR_5713
   cysteine [extracellular] + Na+ [extracellular] + phenylalanine [cytosol] → cysteine [cytosol] + Na+ [cytosol] + phenylalanine [extracellular]
   Genes: SLC7A6

460. HMR_5553
   cysteine [cytosol] + valine [extracellular] → cysteine [extracellular] + valine [cytosol]
   Genes: SLC7A5

461. HMR_5714
   cysteine [extracellular] + Na+ [extracellular] + tyrosine [cytosol] → cysteine [cytosol] + Na+ [cytosol] + tyrosine [extracellular]
   Genes: SLC7A6

462. HMR_5554
   cysteine [cytosol] + threonine [extracellular] → cysteine [extracellular] + threonine [cytosol]
   Genes: SLC7A5

463. HMR_5715
   cysteine [extracellular] + leucine [cytosol] + Na+ [extracellular] → cysteine [cytosol] + leucine [extracellular] + Na+ [cytosol]
   Genes: SLC7A6

464. HMR_5555
   cysteine [cytosol] + homoserine [extracellular] → cysteine [extracellular] + homoserine [cytosol]
   Genes: SLC7A5

465. HMR_5716
   cysteine [extracellular] + Na+ [extracellular] + proline [cytosol] → cysteine [cytosol] + Na+ [cytosol] + proline [extracellular]
   Genes: SLC7A6

466. HMR_5556
   cysteine [cytosol] + isoleucine [extracellular] → cysteine [extracellular] + isoleucine [cytosol]
   Genes: SLC7A5

467. HMR_5718
   cysteine [extracellular] + Na+ [extracellular] + valine [cytosol] → cysteine [cytosol] + Na+ [cytosol] + valine [extracellular]
   Genes: SLC7A6

468. HMR_5594
   cysteine [cytosol] + glycine [extracellular] + Na+ [extracellular] → cysteine [extracellular] + glycine [cytosol] + Na+ [cytosol]
   Genes: SLC7A6 or SLC7A5

469. HMR_5719
   cysteine [extracellular] + Na+ [extracellular] + threonine [cytosol] → cysteine [cytosol] + Na+ [cytosol] + threonine [extracellular]
   Genes: SLC7A6 or SLC1A5 or SLC1A4 or SLC7A11

470. HMR_5639
   cysteine [cytosol] + Na+ [extracellular] + serine [extracellular] → cysteine [extracellular] + Na+ [cytosol] + serine [cytosol]
   Genes: SLC7A6 or SLC1A5 or SLC1A4

471. HMR_5720
   cysteine [extracellular] + homoserine [cytosol] + Na+ [extracellular] → cysteine [cytosol] + homoserine [extracellular] + Na+ [cytosol]
   Genes: SLC7A6

472. HMR_5654
   cysteine [cytosol] + methionine [extracellular] + Na+ [extracellular] → cysteine [extracellular] + methionine [cytosol] + Na+ [cytosol]
   Genes: SLC7A6 or SLC7A5

473. HMR_5721
   cysteine [extracellular] + isoleucine [cytosol] + Na+ [extracellular] → cysteine [cytosol] + isoleucine [extracellular] + Na+ [cytosol]
   Genes: SLC7A6

474. HMR_5669
   cysteine [cytosol] + Na+ [extracellular] + tryptophan [extracellular] → cysteine [extracellular] + Na+ [cytosol] + tryptophan [cytosol]
   Genes: SLC7A6 or SLC7A5

475. HMR_5867
   cysteine [extracellular] + lysine [cytosol] + Na+ [extracellular] → cysteine [cytosol] + lysine [extracellular] + Na+ [cytosol]
   Genes: SLC7A6

476. HMR_5684
   cysteine [cytosol] + Na+ [extracellular] + phenylalanine [extracellular] → cysteine [extracellular] + Na+ [cytosol] + phenylalanine [cytosol]
   Genes: SLC7A6

477. HMR_5869
   cysteine [extracellular] + Na+ [extracellular] + ornithine [cytosol] → cysteine [cytosol] + Na+ [cytosol] + ornithine [extracellular]
   Genes: SLC7A6

478. HMR_5699
   cysteine [cytosol] + Na+ [extracellular] + tyrosine [extracellular] → cysteine [extracellular] + Na+ [cytosol] + tyrosine [cytosol]
   Genes: SLC7A6

479. HMR_5870
   cysteine [extracellular] + histidine [cytosol] + Na+ [extracellular] → cysteine [cytosol] + histidine [extracellular] + Na+ [cytosol]
   Genes: SLC7A6

480. HMR_5730
   cysteine [cytosol] + leucine [extracellular] + Na+ [extracellular] → cysteine [extracellular] + leucine [cytosol] + Na+ [cytosol]
   Genes: SLC7A6

481. HMR_6377
   cysteine [extracellular] + Na+ [extracellular] → cysteine [cytosol] + Na+ [cytosol]
   Genes: SLC6A14 or SLC1A5 or SLC1A4

482. HMR_5745
   cysteine [cytosol] + Na+ [extracellular] + proline [extracellular] → cysteine [extracellular] + Na+ [cytosol] + proline [cytosol]
   Genes: SLC7A6

483. HMR_9599
   chloride [extracellular] + cysteine [extracellular] + 2 Na+ [extracellular] → chloride [cytosol] + cysteine [cytosol] + 2 Na+ [cytosol]
   Genes: SLC6A14 or SLC6A9

484. HMR_5775
   cysteine [cytosol] + Na+ [extracellular] + valine [extracellular] → cysteine [extracellular] + Na+ [cytosol] + valine [cytosol]
   Genes: SLC7A6

485. (reversible) (HMR_5465_REV)
   cysteine [extracellular] + glycine [cytosol] → cysteine [cytosol] + glycine [extracellular]
   Genes: SLC7A5 or SLC3A2

486. HMR_5790
   cysteine [cytosol] + Na+ [extracellular] + threonine [extracellular] → cysteine [extracellular] + Na+ [cytosol] + threonine [cytosol]
   Genes: SLC7A6 or SLC1A5 or SLC1A4

487. (reversible) (HMR_5492_REV)
   cysteine [extracellular] + glutamine [cytosol] → cysteine [cytosol] + glutamine [extracellular]
   Genes: SLC7A5 or SLC3A2

488. HMR_5805
   cysteine [cytosol] + homoserine [extracellular] + Na+ [extracellular] → cysteine [extracellular] + homoserine [cytosol] + Na+ [cytosol]
   Genes: SLC7A6

489. (reversible) (HMR_5504_REV)
   cysteine [extracellular] + serine [cytosol] → cysteine [cytosol] + serine [extracellular]
   Genes: SLC7A5

490. HMR_5820
   cysteine [cytosol] + isoleucine [extracellular] + Na+ [extracellular] → cysteine [extracellular] + isoleucine [cytosol] + Na+ [cytosol]
   Genes: SLC7A6

491. (reversible) (HMR_5515_REV)
   cysteine [extracellular] + methionine [cytosol] → cysteine [cytosol] + methionine [extracellular]
   Genes: SLC7A5

492. HMR_5915
   cysteine [cytosol] + lysine [extracellular] → cysteine [extracellular] + lysine [cytosol]
   Genes: SLC7A9 or SLC7A6

493. (reversible) (HMR_5525_REV)
   cysteine [extracellular] + tryptophan [cytosol] → cysteine [cytosol] + tryptophan [extracellular]
   Genes: SLC7A5

494. HMR_5947
   cysteine [cytosol] + ornithine [extracellular] → cysteine [extracellular] + ornithine [cytosol]
   Genes: SLC7A9 or SLC7A6

495. (reversible) (HMR_5534_REV)
   cysteine [extracellular] + phenylalanine [cytosol] → cysteine [cytosol] + phenylalanine [extracellular]
   Genes: SLC7A5 or ABCA1

496. HMR_5963
   cysteine [cytosol] + histidine [extracellular] → cysteine [extracellular] + histidine [cytosol]
   Genes: SLC7A9 or SLC7A6

497. (reversible) (HMR_5542_REV)
   cysteine [extracellular] + tyrosine [cytosol] → cysteine [cytosol] + tyrosine [extracellular]
   Genes: SLC7A5

498. HMR_5318
   Na+ [extracellular] + tyrosine [extracellular] → Na+ [cytosol] + tyrosine [cytosol]
   Genes: SLC6A14

499. HMR_5074
   tyrosine [cytosol] → tyrosine [extracellular]
   Genes: SLC7A2 or SLC7A5 or SLC16A10 or SLC36A1 or SLC7A1 or SLC43A1 or SLC7A7 or SLC43A2 or SLC3A2

500. HMR_5464
   glycine [cytosol] + tyrosine [extracellular] → glycine [extracellular] + tyrosine [cytosol]
   Genes: SLC7A5

501. HMR_5589
   glycine [extracellular] + Na+ [extracellular] + serine [cytosol] → glycine [cytosol] + Na+ [cytosol] + serine [extracellular]
   Genes: SLC7A6 or SLC7A5

502. HMR_5463
   glycine [cytosol] + phenylalanine [extracellular] → glycine [extracellular] + phenylalanine [cytosol]
   Genes: SLC7A5

503. HMR_5590
   glycine [extracellular] + methionine [cytosol] + Na+ [extracellular] → glycine [cytosol] + methionine [extracellular] + Na+ [cytosol]
   Genes: SLC7A6 or SLC7A5

504. HMR_5469
   glycine [cytosol] + valine [extracellular] → glycine [extracellular] + valine [cytosol]
   Genes: SLC7A5

505. HMR_5591
   glycine [extracellular] + Na+ [extracellular] + tryptophan [cytosol] → glycine [cytosol] + Na+ [cytosol] + tryptophan [extracellular]
   Genes: SLC7A6 or SLC7A5

506. HMR_5470
   glycine [cytosol] + threonine [extracellular] → glycine [extracellular] + threonine [cytosol]
   Genes: SLC7A5 or SLC3A2

507. HMR_5592
   glycine [extracellular] + Na+ [extracellular] + phenylalanine [cytosol] → glycine [cytosol] + Na+ [cytosol] + phenylalanine [extracellular]
   Genes: SLC7A6 or SLC7A5

508. HMR_5471
   glycine [cytosol] + homoserine [extracellular] → glycine [extracellular] + homoserine [cytosol]
   Genes: SLC7A5

509. HMR_5593
   glycine [extracellular] + Na+ [extracellular] + tyrosine [cytosol] → glycine [cytosol] + Na+ [cytosol] + tyrosine [extracellular]
   Genes: SLC7A6 or SLC7A5

510. HMR_5472
   glycine [cytosol] + isoleucine [extracellular] → glycine [extracellular] + isoleucine [cytosol]
   Genes: SLC7A5

511. HMR_5595
   glycine [extracellular] + leucine [cytosol] + Na+ [extracellular] → glycine [cytosol] + leucine [extracellular] + Na+ [cytosol]
   Genes: SLC7A6 or SLC7A5

512. HMR_5632
   glycine [cytosol] + Na+ [extracellular] + serine [extracellular] → glycine [extracellular] + Na+ [cytosol] + serine [cytosol]
   Genes: SLC7A6 or SLC7A5

513. HMR_5596
   glycine [extracellular] + Na+ [extracellular] + proline [cytosol] → glycine [cytosol] + Na+ [cytosol] + proline [extracellular]
   Genes: SLC7A6 or SLC7A5

514. HMR_5647
   glycine [cytosol] + methionine [extracellular] + Na+ [extracellular] → glycine [extracellular] + methionine [cytosol] + Na+ [cytosol]
   Genes: SLC7A6 or SLC7A5

515. HMR_5598
   glycine [extracellular] + Na+ [extracellular] + valine [cytosol] → glycine [cytosol] + Na+ [cytosol] + valine [extracellular]
   Genes: SLC7A6 or SLC7A5

516. HMR_5662
   glycine [cytosol] + Na+ [extracellular] + tryptophan [extracellular] → glycine [extracellular] + Na+ [cytosol] + tryptophan [cytosol]
   Genes: SLC7A6 or SLC7A5

517. HMR_5599
   glycine [extracellular] + Na+ [extracellular] + threonine [cytosol] → glycine [cytosol] + Na+ [cytosol] + threonine [extracellular]
   Genes: SLC7A6 or SLC7A5

518. HMR_5677
   glycine [cytosol] + Na+ [extracellular] + phenylalanine [extracellular] → glycine [extracellular] + Na+ [cytosol] + phenylalanine [cytosol]
   Genes: SLC7A6

519. HMR_5600
   glycine [extracellular] + homoserine [cytosol] + Na+ [extracellular] → glycine [cytosol] + homoserine [extracellular] + Na+ [cytosol]
   Genes: SLC7A6 or SLC7A5

520. HMR_5692
   glycine [cytosol] + Na+ [extracellular] + tyrosine [extracellular] → glycine [extracellular] + Na+ [cytosol] + tyrosine [cytosol]
   Genes: SLC7A6

521. HMR_5601
   glycine [extracellular] + isoleucine [cytosol] + Na+ [extracellular] → glycine [cytosol] + isoleucine [extracellular] + Na+ [cytosol]
   Genes: SLC7A6 or SLC7A5

522. HMR_5722
   glycine [cytosol] + leucine [extracellular] + Na+ [extracellular] → glycine [extracellular] + leucine [cytosol] + Na+ [cytosol]
   Genes: SLC7A6

523. HMR_5827
   glycine [extracellular] + lysine [cytosol] + Na+ [extracellular] → glycine [cytosol] + lysine [extracellular] + Na+ [cytosol]
   Genes: SLC7A6

524. HMR_5737
   glycine [cytosol] + Na+ [extracellular] + proline [extracellular] → glycine [extracellular] + Na+ [cytosol] + proline [cytosol]
   Genes: SLC7A6

525. HMR_5829
   glycine [extracellular] + Na+ [extracellular] + ornithine [cytosol] → glycine [cytosol] + Na+ [cytosol] + ornithine [extracellular]
   Genes: SLC7A6

526. HMR_5767
   glycine [cytosol] + Na+ [extracellular] + valine [extracellular] → glycine [extracellular] + Na+ [cytosol] + valine [cytosol]
   Genes: SLC7A6

527. HMR_5830
   glycine [extracellular] + histidine [cytosol] + Na+ [extracellular] → glycine [cytosol] + histidine [extracellular] + Na+ [cytosol]
   Genes: SLC7A6

528. HMR_5782
   glycine [cytosol] + Na+ [extracellular] + threonine [extracellular] → glycine [extracellular] + Na+ [cytosol] + threonine [cytosol]
   Genes: SLC7A6

529. HMR_6371
   glycine [extracellular] + H+ [extracellular] → glycine [cytosol] + H+ [cytosol]
   Genes: SLC36A1 or SLC36A4

530. HMR_5797
   glycine [cytosol] + homoserine [extracellular] + Na+ [extracellular] → glycine [extracellular] + homoserine [cytosol] + Na+ [cytosol]
   Genes: SLC7A6

531. HMR_7644
   D-alanine [cytosol] + glycine [extracellular] → D-alanine [extracellular] + glycine [cytosol]
   Genes: SLC3A2

532. HMR_7645
   D-alanine [extracellular] + H+ [extracellular] → D-alanine [cytosol] + H+ [cytosol]
   Genes: SLC36A1

533. HMR_7643
   D-alanine [cytosol] + glutamine [extracellular] → D-alanine [extracellular] + glutamine [cytosol]
   Genes: SLC3A2

534. HMR_9190
   D-alanine [extracellular] → D-alanine [cytosol]
   Genes: SLC3A2

535. (reversible) (HMR_7643_REV)
   D-alanine [extracellular] + glutamine [cytosol] → D-alanine [cytosol] + glutamine [extracellular]
   Genes: SLC3A2

536. HMR_5625
   glutamine [extracellular] + leucine [cytosol] + Na+ [extracellular] → glutamine [cytosol] + leucine [extracellular] + Na+ [cytosol]
   Genes: SLC7A6 or SLC7A5

537. HMR_5496
   glutamine [cytosol] + valine [extracellular] → glutamine [extracellular] + valine [cytosol]
   Genes: SLC7A5

538. HMR_5626
   glutamine [extracellular] + Na+ [extracellular] + proline [cytosol] → glutamine [cytosol] + Na+ [cytosol] + proline [extracellular]
   Genes: SLC7A6 or SLC7A5

539. HMR_5497
   glutamine [cytosol] + threonine [extracellular] → glutamine [extracellular] + threonine [cytosol]
   Genes: SLC7A5 or SLC3A2

540. HMR_5628
   glutamine [extracellular] + Na+ [extracellular] + valine [cytosol] → glutamine [cytosol] + Na+ [cytosol] + valine [extracellular]
   Genes: SLC7A6 or SLC7A5

541. HMR_5498
   glutamine [cytosol] + homoserine [extracellular] → glutamine [extracellular] + homoserine [cytosol]
   Genes: SLC7A5

542. HMR_5629
   glutamine [extracellular] + Na+ [extracellular] + threonine [cytosol] → glutamine [cytosol] + Na+ [cytosol] + threonine [extracellular]
   Genes: SLC7A6 or SLC1A5

543. HMR_5499
   glutamine [cytosol] + isoleucine [extracellular] → glutamine [extracellular] + isoleucine [cytosol]
   Genes: SLC7A5

544. HMR_5630
   glutamine [extracellular] + homoserine [cytosol] + Na+ [extracellular] → glutamine [cytosol] + homoserine [extracellular] + Na+ [cytosol]
   Genes: SLC7A6 or SLC7A5

545. HMR_5634
   glutamine [cytosol] + Na+ [extracellular] + serine [extracellular] → glutamine [extracellular] + Na+ [cytosol] + serine [cytosol]
   Genes: SLC7A6 or SLC1A5

546. HMR_5631
   glutamine [extracellular] + isoleucine [cytosol] + Na+ [extracellular] → glutamine [cytosol] + isoleucine [extracellular] + Na+ [cytosol]
   Genes: SLC7A6 or SLC7A5

547. HMR_5649
   glutamine [cytosol] + methionine [extracellular] + Na+ [extracellular] → glutamine [extracellular] + methionine [cytosol] + Na+ [cytosol]
   Genes: SLC7A6 or SLC7A5

548. HMR_5837
   glutamine [extracellular] + lysine [cytosol] + Na+ [extracellular] → glutamine [cytosol] + lysine [extracellular] + Na+ [cytosol]
   Genes: SLC7A6

549. HMR_5664
   glutamine [cytosol] + Na+ [extracellular] + tryptophan [extracellular] → glutamine [extracellular] + Na+ [cytosol] + tryptophan [cytosol]
   Genes: SLC7A6 or SLC7A5

550. HMR_5839
   glutamine [extracellular] + Na+ [extracellular] + ornithine [cytosol] → glutamine [cytosol] + Na+ [cytosol] + ornithine [extracellular]
   Genes: SLC7A6

551. HMR_5679
   glutamine [cytosol] + Na+ [extracellular] + phenylalanine [extracellular] → glutamine [extracellular] + Na+ [cytosol] + phenylalanine [cytosol]
   Genes: SLC7A6

552. HMR_5840
   glutamine [extracellular] + histidine [cytosol] + Na+ [extracellular] → glutamine [cytosol] + histidine [extracellular] + Na+ [cytosol]
   Genes: SLC7A6

553. HMR_5694
   glutamine [cytosol] + Na+ [extracellular] + tyrosine [extracellular] → glutamine [extracellular] + Na+ [cytosol] + tyrosine [cytosol]
   Genes: SLC7A6

554. HMR_6380
   glutamine [extracellular] + H+ [cytosol] + Na+ [extracellular] → glutamine [cytosol] + H+ [extracellular] + Na+ [cytosol]
   Genes: SLC38A5 or SLC6A14 or SLC38A1 or SLC38A2

555. HMR_5724
   glutamine [cytosol] + leucine [extracellular] + Na+ [extracellular] → glutamine [extracellular] + leucine [cytosol] + Na+ [cytosol]
   Genes: SLC7A6

556. HMR_8733
   D-serine [cytosol] + glutamine [extracellular] → D-serine [extracellular] + glutamine [cytosol]
   Genes: SLC3A2

557. HMR 9191 (HMR_9191)
   D-serine [extracellular] → D-serine [cytosol]
   Genes: SLC3A2

558. HMR_8734
   D-serine [cytosol] + glycine [extracellular] → D-serine [extracellular] + glycine [cytosol]
   Genes: SLC3A2

559. (reversible) (HMR_8733_REV)
   D-serine [extracellular] + glutamine [cytosol] → D-serine [cytosol] + glutamine [extracellular]
   Genes: SLC3A2

560. (reversible) (HMR_5078_REV)
   glutamine [extracellular] → glutamine [cytosol]
   Genes: SLC7A2 or SLC7A5 or SLC36A1 or SLC7A1 or SLC43A1 or SLC7A7 or SLC43A2 or SLC3A2

561. HMR_5739
   glutamine [cytosol] + Na+ [extracellular] + proline [extracellular] → glutamine [extracellular] + Na+ [cytosol] + proline [cytosol]
   Genes: SLC7A6

562. (reversible) (HMR_5459_REV)
   glutamine [extracellular] + glycine [cytosol] → glutamine [cytosol] + glycine [extracellular]
   Genes: SLC7A5

563. HMR_5769
   glutamine [cytosol] + Na+ [extracellular] + valine [extracellular] → glutamine [extracellular] + Na+ [cytosol] + valine [cytosol]
   Genes: SLC7A6

564. (reversible) (HMR_5487_REV)
   glutamine [extracellular] + serine [cytosol] → glutamine [cytosol] + serine [extracellular]
   Genes: SLC7A5 or SLC3A2

565. HMR_5784
   glutamine [cytosol] + Na+ [extracellular] + threonine [extracellular] → glutamine [extracellular] + Na+ [cytosol] + threonine [cytosol]
   Genes: SLC7A6 or SLC1A5

566. (reversible) (HMR_5488_REV)
   glutamine [extracellular] + methionine [cytosol] → glutamine [cytosol] + methionine [extracellular]
   Genes: SLC7A5

567. HMR_5799
   glutamine [cytosol] + homoserine [extracellular] + Na+ [extracellular] → glutamine [extracellular] + homoserine [cytosol] + Na+ [cytosol]
   Genes: SLC7A6

568. (reversible) (HMR_5489_REV)
   glutamine [extracellular] + tryptophan [cytosol] → glutamine [cytosol] + tryptophan [extracellular]
   Genes: SLC7A5

569. HMR_5814
   glutamine [cytosol] + isoleucine [extracellular] + Na+ [extracellular] → glutamine [extracellular] + isoleucine [cytosol] + Na+ [cytosol]
   Genes: SLC7A6

570. (reversible) (HMR_5490_REV)
   glutamine [extracellular] + phenylalanine [cytosol] → glutamine [cytosol] + phenylalanine [extracellular]
   Genes: SLC7A5

571. HMR_5909
   glutamine [cytosol] + lysine [extracellular] → glutamine [extracellular] + lysine [cytosol]
   Genes: SLC7A9 or SLC7A6

572. (reversible) (HMR_5491_REV)
   glutamine [extracellular] + tyrosine [cytosol] → glutamine [cytosol] + tyrosine [extracellular]
   Genes: SLC7A5

573. HMR_5941
   glutamine [cytosol] + ornithine [extracellular] → glutamine [extracellular] + ornithine [cytosol]
   Genes: SLC7A9 or SLC7A6

574. (reversible) (HMR_5493_REV)
   glutamine [extracellular] + leucine [cytosol] → glutamine [cytosol] + leucine [extracellular]
   Genes: SLC7A5

575. HMR_5957
   glutamine [cytosol] + histidine [extracellular] → glutamine [extracellular] + histidine [cytosol]
   Genes: SLC7A9 or SLC7A6

576. (reversible) (HMR_5494_REV)
   glutamine [extracellular] + proline [cytosol] → glutamine [cytosol] + proline [extracellular]
   Genes: SLC7A5

577. HMR_5517
   methionine [cytosol] + proline [extracellular] → methionine [extracellular] + proline [cytosol]
   Genes: SLC7A5

578. HMR_5324
   methionine [extracellular] + Na+ [extracellular] → methionine [cytosol] + Na+ [cytosol]
   Genes: SLC6A14 or SLC38A1 or SLC38A2 or SLC22A5

579. HMR_5073
   methionine [cytosol] → methionine [extracellular]
   Genes: SLC7A2 or SLC7A5 or SLC36A1 or SLC7A1 or SLC43A1 or SLC7A7 or SLC43A2 or SLC3A2

580. HMR_5516
   leucine [cytosol] + methionine [extracellular] → leucine [extracellular] + methionine [cytosol]
   Genes: SLC7A5 or SLC3A2

581. HMR_5561
   homoserine [cytosol] + leucine [extracellular] → homoserine [extracellular] + leucine [cytosol]
   Genes: SLC7A5

582. HMR_5800
   homoserine [extracellular] + Na+ [extracellular] + serine [cytosol] → homoserine [cytosol] + Na+ [cytosol] + serine [extracellular]
   Genes: SLC7A6

583. HMR_5510
   homoserine [cytosol] + serine [extracellular] → homoserine [extracellular] + serine [cytosol]
   Genes: SLC7A5

584. HMR_5801
   homoserine [extracellular] + methionine [cytosol] + Na+ [extracellular] → homoserine [cytosol] + methionine [extracellular] + Na+ [cytosol]
   Genes: SLC7A6

585. HMR_5521
   homoserine [cytosol] + methionine [extracellular] → homoserine [extracellular] + methionine [cytosol]
   Genes: SLC7A5

586. HMR_5802
   homoserine [extracellular] + Na+ [extracellular] + tryptophan [cytosol] → homoserine [cytosol] + Na+ [cytosol] + tryptophan [extracellular]
   Genes: SLC7A6

587. HMR_5531
   homoserine [cytosol] + tryptophan [extracellular] → homoserine [extracellular] + tryptophan [cytosol]
   Genes: SLC7A5 or ABCA1

588. HMR_5803
   homoserine [extracellular] + Na+ [extracellular] + phenylalanine [cytosol] → homoserine [cytosol] + Na+ [cytosol] + phenylalanine [extracellular]
   Genes: SLC7A6

589. HMR_5540
   homoserine [cytosol] + phenylalanine [extracellular] → homoserine [extracellular] + phenylalanine [cytosol]
   Genes: SLC7A5 or ABCA1

590. HMR_5804
   homoserine [extracellular] + Na+ [extracellular] + tyrosine [cytosol] → homoserine [cytosol] + Na+ [cytosol] + tyrosine [extracellular]
   Genes: SLC7A6

591. HMR_5548
   homoserine [cytosol] + tyrosine [extracellular] → homoserine [extracellular] + tyrosine [cytosol]
   Genes: SLC7A5

592. HMR_5806
   homoserine [extracellular] + leucine [cytosol] + Na+ [extracellular] → homoserine [cytosol] + leucine [extracellular] + Na+ [cytosol]
   Genes: SLC7A6

593. HMR_5566
   homoserine [cytosol] + proline [extracellular] → homoserine [extracellular] + proline [cytosol]
   Genes: SLC7A5

594. HMR_5807
   homoserine [extracellular] + Na+ [extracellular] + proline [cytosol] → homoserine [cytosol] + Na+ [cytosol] + proline [extracellular]
   Genes: SLC7A6

595. HMR_5573
   homoserine [cytosol] + valine [extracellular] → homoserine [extracellular] + valine [cytosol]
   Genes: SLC7A5

596. HMR_5809
   homoserine [extracellular] + Na+ [extracellular] + valine [cytosol] → homoserine [cytosol] + Na+ [cytosol] + valine [extracellular]
   Genes: SLC7A6

597. HMR_5575
   homoserine [cytosol] + threonine [extracellular] → homoserine [extracellular] + threonine [cytosol]
   Genes: SLC7A5

598. HMR_5810
   homoserine [extracellular] + Na+ [extracellular] + threonine [cytosol] → homoserine [cytosol] + Na+ [cytosol] + threonine [extracellular]
   Genes: SLC7A6

599. HMR_5577
   homoserine [cytosol] + isoleucine [extracellular] → homoserine [extracellular] + isoleucine [cytosol]
   Genes: SLC7A5

600. HMR_5811
   homoserine [extracellular] + isoleucine [cytosol] + Na+ [extracellular] → homoserine [cytosol] + isoleucine [extracellular] + Na+ [cytosol]
   Genes: SLC7A6

601. HMR_5645
   homoserine [cytosol] + Na+ [extracellular] + serine [extracellular] → homoserine [extracellular] + Na+ [cytosol] + serine [cytosol]
   Genes: SLC7A6 or SLC7A5

602. HMR_5897
   homoserine [extracellular] + lysine [cytosol] + Na+ [extracellular] → homoserine [cytosol] + lysine [extracellular] + Na+ [cytosol]
   Genes: SLC7A6

603. HMR_5660
   homoserine [cytosol] + methionine [extracellular] + Na+ [extracellular] → homoserine [extracellular] + methionine [cytosol] + Na+ [cytosol]
   Genes: SLC7A6 or SLC7A5

604. HMR_5899
   homoserine [extracellular] + Na+ [extracellular] + ornithine [cytosol] → homoserine [cytosol] + Na+ [cytosol] + ornithine [extracellular]
   Genes: SLC7A6

605. HMR_5675
   homoserine [cytosol] + Na+ [extracellular] + tryptophan [extracellular] → homoserine [extracellular] + Na+ [cytosol] + tryptophan [cytosol]
   Genes: SLC7A6 or SLC7A5

606. HMR_5900
   histidine [cytosol] + homoserine [extracellular] + Na+ [extracellular] → histidine [extracellular] + homoserine [cytosol] + Na+ [cytosol]
   Genes: SLC7A6

607. HMR_5955
   glycine [cytosol] + histidine [extracellular] → glycine [extracellular] + histidine [cytosol]
   Genes: SLC7A9 or SLC7A6

608. HMR_9606
   glycine [extracellular] + H+ [cytosol] + Na+ [extracellular] → glycine [cytosol] + H+ [extracellular] + Na+ [cytosol]
   Genes: SLC38A5

609. HMR_5812
   glycine [cytosol] + isoleucine [extracellular] + Na+ [extracellular] → glycine [extracellular] + isoleucine [cytosol] + Na+ [cytosol]
   Genes: SLC7A6

610. HMR_9616
   chloride [extracellular] + glycine [extracellular] + Na+ [extracellular] → chloride [cytosol] + glycine [cytosol] + Na+ [cytosol]
   Genes: SLC6A9

611. HMR_5907
   glycine [cytosol] + lysine [extracellular] → glycine [extracellular] + lysine [cytosol]
   Genes: SLC7A9 or SLC7A6

612. (reversible) (HMR_5460_REV)
   glycine [extracellular] + serine [cytosol] → glycine [cytosol] + serine [extracellular]
   Genes: SLC7A5 or SLC3A2

613. HMR_5939
   glycine [cytosol] + ornithine [extracellular] → glycine [extracellular] + ornithine [cytosol]
   Genes: SLC7A9 or SLC7A6

614. (reversible) (HMR_5461_REV)
   glycine [extracellular] + methionine [cytosol] → glycine [cytosol] + methionine [extracellular]
   Genes: SLC7A5

615. (reversible) (HMR_7644_REV)
   D-alanine [extracellular] + glycine [cytosol] → D-alanine [cytosol] + glycine [extracellular]
   Genes: SLC3A2

616. (reversible) (HMR_5462_REV)
   glycine [extracellular] + tryptophan [cytosol] → glycine [cytosol] + tryptophan [extracellular]
   Genes: SLC7A5

617. (reversible) (HMR_8734_REV)
   D-serine [extracellular] + glycine [cytosol] → D-serine [cytosol] + glycine [extracellular]
   Genes: SLC3A2

618. (reversible) (HMR_5463_REV)
   glycine [extracellular] + phenylalanine [cytosol] → glycine [cytosol] + phenylalanine [extracellular]
   Genes: SLC7A5

619. HMR_5319
   Na+ [extracellular] + phenylalanine [extracellular] → Na+ [cytosol] + phenylalanine [cytosol]
   Genes: SLC7A2 or SLC6A14 or SLC38A1 or SLC38A2 or SLC7A1

620. HMR_5082
   phenylalanine [cytosol] → phenylalanine [extracellular]
   Genes: SLC7A2 or SLC7A5 or SLC16A10 or SLC36A1 or SLC7A1 or SLC43A1 or SLC7A7 or SLC43A2 or SLC3A2

621. HMR_5513
   methionine [cytosol] + phenylalanine [extracellular] → methionine [extracellular] + phenylalanine [cytosol]
   Genes: SLC7A5

622. HMR_5522
   isoleucine [cytosol] + methionine [extracellular] → isoleucine [extracellular] + methionine [cytosol]
   Genes: SLC7A5

623. HMR_5316
   isoleucine [extracellular] + Na+ [extracellular] → isoleucine [cytosol] + Na+ [cytosol]
   Genes: SLC6A14